Nitrogen metabolism in an organism or community that the file does not name
Subsystem of M13_S155.asm1 (Gibbons-Lab/2023_cdiff_venturelli), a genome-scale metabolic model of an organism or community that the file does not name. It holds 5 reactions and 4 genes.
The model file names no subsystems; reactions are grouped by the subsystem or pathway that their identifiers have in BiGG, VMH, KEGG or MetaCyc, so a group may be only a fragment of its pathway.

1. NADH:flavorubredoxin oxidoreductase (NHFRBO), EC 1.7.1.14
   H+ + NADH + 2 Nitric oxide -> H2O + Nitrous oxide + NAD+  (cytosol)
   Genes: M13_S155_k141_144_152

2. Nitrate reductase (NADH) (NITR), EC 1.7.1.1, 1.7.1.2
   H+ + NADH + Nitrate -> H2O + NAD+ + Nitrite  (cytosol)
   Genes: M13_S155_k141_143_104

3. Nitrite Reductase (Menaquinole-8, periplasm) (NTRIR4pp)
   2 H+ [periplasm] + 3 Menaquinol 8 [cytosol] + Nitrite [periplasm] -> 2 H2O [periplasm] + 3 Menaquinone 8 [cytosol] + Ammonium [periplasm]

4. Urea carboxylase (UREASE), EC 6.3.4.6
   ATP + Bicarbonate + Urea <-> ADP + Allophanate + H+ + Phosphate  (cytosol)
   Genes: M13_S155_k141_105_116

5. Allophanate hydrolase (ALPHNH), EC 3.5.1.54
   Allophanate + H2O + 3 H+ -> 2 CO2 + 2 Ammonium  (cytosol)
   Genes: M13_S155_k141_105_116 and M13_S155_k141_105_117